De Novo Triacylglycerol Biosynthesis TG(a-21:0/a-21:0/a-25:0) (SMP0110562, PW111605)

Organism: Bos taurus
Category: Metabolic

Reactions
1. NADH + Dihydroxyacetone phosphate + Hydrogen Ion => NAD + Glycerol 3-phosphate; catalysed by Glycerol-3-phosphate dehydrogenase [NAD(+)], cytoplasmic (GPD1)
2. Anteisoheneicosanoyl-CoA + Glycerol 3-phosphate => Coenzyme A + LPA(a-21:0/0:0); catalysed by Dihydroxyacetone phosphate acyltransferase (GNPAT)
3. Transport: LPA(a-21:0/0:0) [Mitochondrial Outer Membrane] => LPA(a-21:0/0:0) [Endoplasmic Reticulum Membrane]
4. Anteisoheneicosanoyl-CoA + LPA(a-21:0/0:0) => Coenzyme A + PA(a-21:0/a-21:0); catalysed by 1-acyl-sn-glycerol-3-phosphate acyltransferase alpha (AGPAT1)
5. Water + PA(a-21:0/a-21:0) => DG(a-21:0/a-21:0/0:0) + Phosphate; catalysed by Lipin 1 (LPIN1)
6. DG(a-21:0/a-21:0/0:0) + Anteisopentacosanoyl-CoA => Coenzyme A + TG(a-21:0/a-21:0/a-25:0); catalysed by Diacylglycerol O-acyltransferase 1 (DGAT1)

Linked pathways
Glycolysis via Dihydroxyacetone phosphate

Proteins
Glycerol-3-phosphate dehydrogenase [NAD(+)], cytoplasmic (GPD1, Q5EA88); Dihydroxyacetone phosphate acyltransferase (GNPAT, A4IF87); Lipin 1 (LPIN1, E1BPE8); Diacylglycerol O-acyltransferase 1 (DGAT1, Q8MK44); 1-acyl-sn-glycerol-3-phosphate acyltransferase alpha (AGPAT1, Q95JH2)

Metabolites
Anteisoheneicosanoyl-CoA; Anteisopentacosanoyl-CoA; Coenzyme A; DG(a-21:0/a-21:0/0:0); Dihydroxyacetone phosphate; Glycerol 3-phosphate; Hydrogen Ion; LPA(a-21:0/0:0); NAD; NADH; PA(a-21:0/a-21:0); Phosphate; TG(a-21:0/a-21:0/a-25:0); Water

Description
A triglyceride (TG, triacylglycerol, TAG, or triacylglyceride) is an ester derived from glycerol and three fatty acids. Triglycerides are the main constituents of body fat in humans and other animals, as well as vegetable fat. They are also present in the blood to enable the bidirectional transference of adipose fat and blood glucose from the liver, and are a major component of human skin oils (Wikipedia). De novo biosynthesis of triglycerides is also known as the phosphatidic acid pathway, and it is mainly associated with the liver and adipose tissue. All membrane-localized enzymes are coloured dark green in the image. First, dihydroxyacetone phosphate (or glycerone phosphate) from glycolysis is used by the cytosolic enzyme glycerol-3-phosphate dehydrogenase [NAD(+)] to synthesize sn-glycerol 3-phosphate. Second, the mitochondrial outer membrane enzyme glycerol-3-phosphate acyltransferase esterifies an acyl-group to the sn-1 position of sn-glycerol 3-phosphate to form 1-acyl-sn-glycerol 3-phosphate (lysophosphatidic acid or LPA). The next three steps are localized to the endoplasmic reticulum membrane. The enzyme 1-acyl-sn-glycerol-3-phosphate acyltransferase converts LPA into phosphatidic acid (1,2-diacyl-sn-glycerol 3-phosphate) by esterifying an acyl-group to the sn-2 position of the glycerol backbone. Next, magnesium-dependent phosphatidate phosphatase catalyzes the conversion of phosphatidic acid into diacylglycerol. Last, the enzyme diacylglycerol O-acyltransferase synthesizes triacylglycerol from diacylglycerol and a fatty acyl-CoA.